Methane metabolism in Borreliella afzelii HLJ01
Subsystem of KBase model GCF_000304735.1, a genome-scale metabolic model of Borreliella afzelii HLJ01. It holds 3 reactions and 1 gene.
The model file names no subsystems; reactions are grouped by the subsystem or pathway that their identifiers have in BiGG, VMH, KEGG or MetaCyc, so a group may be only a fragment of its pathway.

reaction | equation | compartment | EC | gene rule | PMID
rxn03644_c0: D-arabino-hex-3-ulose-6-phosphate isomerase | D-fructose-6-phosphate → D-arabino-6-Phospho-hex-3-ulose | cytosol | 5.3.1.27 | - | -
rxn00545_c0: ATP:D-fructose-6-phosphate 1-phosphotransferase | ATP + D-fructose-6-phosphate → ADP + H+ + D-fructose-1,6-bisphosphate | cytosol | 2.7.1.11 | - | -
rxn00786_c0: D-fructose-1,6-bisphosphate D-glyceraldehyde-3-phosphate-lyase (glycerone-phosphate-forming) | D-fructose-1,6-bisphosphate ⇌ Glycerone-phosphate + Glyceraldehyde3-phosphate | cytosol | 4.1.2.13 | BAFHLJ01_RS02230 | -